AGORA2 Staphylococcus aureus subsp aureus CIG1769: Citric acid cycle
Organism: Staphylococcus aureus subsp aureus CIG1769
21 reactions and 21 genes.

1. aconitase (half-reaction A, Citrate hydro-lyase), EC 4.2.1.3
   Citrate ⇌ cis-Aconitate + H2O  (cytosol)
   Genes: DH39_RS17375 and unknown gene

2. aconitase (half-reaction B, Isocitrate hydro-lyase), EC 4.2.1.3
   cis-Aconitate + H2O ⇌ Isocitrate  (cytosol)
   Genes: DH39_RS17375 and unknown gene

3. isocitrate dehydrogenase NAD irreversible
   Isocitrate + NAD+ → 2-Oxoglutarate + CO2 + NADH  (cytosol)

4. 2-oxoglutarate synthase (rev), EC 1.2.7.3
   CO2 + Reduced ferredoxin + Succinyl-CoA ⇌ 2-Oxoglutarate + CoA + Oxidized ferredoxin + H+  (cytosol)
   Genes: DH39_RS13670 or DH39_RS13675

5. 2-oxoglutarate dehydrogenase, EC 1.2.4.2
   2-Oxoglutarate + H+ + Thiamine diphosphate → 3-Carboxy-1-hydroxypropyl-ThPP + CO2  (cytosol)
   Genes: 931440.3.1940_12.peg or 931440.3.1941_11.peg

6. 3-Carboxy-1-hydroxypropyl-ThPP:lipoamide, EC 1.2.4.2
   3-Carboxy-1-hydroxypropyl-ThPP + lipoamide ⇌ S-Succinyldihydrolipoamide + Thiamine diphosphate  (cytosol)
   Genes: 931440.3.1940_12.peg or 931440.3.1941_11.peg

7. Isocitrate Dehydrogenase (NADP), EC 1.1.1.42
   Isocitrate + NADP+ → 2-Oxoglutarate + CO2 + NADPH  (cytosol)
   Genes: 931440.3.2194_7.peg

8. Oxaloacetate synthase, reversible, EC 2.3.3.1, 2.3.3.3, 4.1.3.7
   Citrate + CoA + H+ ⇌ Acetyl-CoA + H2O + Oxaloacetate  (cytosol)
   Genes: 931440.3.2195.peg

9. Malate Dehydrogenase, EC 1.1.1.299, 1.1.1.37
   L-malate + NAD+ ⇌ H+ + NADH + Oxaloacetate  (cytosol)
   Genes: 931440.3.896_38.peg

10. phosphoenolpyruvate carboxykinase, EC 4.1.1.49
   ATP + Oxaloacetate → ADP + CO2 + Phosphoenolpyruvate  (cytosol)
   Genes: 931440.3.2284_20.peg

11. succinate dehyrdogenase, EC 1.3.99.1
   FADH2 + Ubiquinone-8 ⇌ FAD + Ubiquinol-8  (cytosol)
   Genes: (DH39_RS12960 and DH39_RS12955) or DH39_RS12950

12. fumarate reductase, EC 1.3.99.1
   Fumarate + Ubiquinol-8 → Ubiquinone-8 + Succinate  (cytosol)

13. succinate dehydrogenase, EC 1.3.5.2
   FAD + Succinate ⇌ FADH2 + Fumarate  (cytosol)
   Genes: DH39_RS12950 and DH39_RS12960 and DH39_RS12955

14. Fumarase, EC 4.2.1.2
   Fumarate + H2O ⇌ L-malate  (cytosol)
   Genes: 931440.3.2494_36.peg

15. (S)-Malate:FAD oxidoreductase, irreversible
   FAD + L-malate → FADH2 + Oxaloacetate  (cytosol)
   Genes: DH39_RS07140 or DH39_RS05990

16. Malate dehydrogenase (ubiquinone 8 as acceptor), EC 1.1.5.4
   L-malate + Ubiquinone-8 → Oxaloacetate + Ubiquinol-8  (cytosol)
   Genes: 931440.3.332_40.peg

17. Malate dehydrogenase (menaquinone 8 as acceptor), EC 1.1.5.4
   L-malate + Menaquinone 8 → Menaquinol 8 + Oxaloacetate  (cytosol)
   Genes: 931440.3.332_40.peg

18. succinate dehydrogenase (irreversible), EC 1.3.5.2
   Ubiquinone-8 + Succinate → Fumarate + Ubiquinol-8  (cytosol)
   Genes: 931440.3.1743_32.peg or 931440.3.1744_27.peg or 931440.3.1745_28.peg

19. succinate dehydrogenase (irreversible) (menaquinone8)
   Menaquinone 8 + Succinate → Fumarate + Menaquinol 8  (cytosol)
   Genes: 931440.3.1743_32.peg or 931440.3.1744_27.peg or 931440.3.1745_28.peg

20. succinyl-CoA synthetase (ADP-forming), EC 6.2.1.5
   ATP + CoA + Succinate ⇌ ADP + phosphate + Succinyl-CoA  (cytosol)
   Genes: 931440.3.1846_21.peg or 931440.3.1847_20.peg

21. succinyl-CoA:enzyme N6-(dihydrolipoyl)lysine S-succinyltransferase, irreversible
   dihydrolipoamide + Succinyl-CoA → S-Succinyldihydrolipoamide + CoA  (cytosol)
   Genes: 931440.3.1940_12.peg or 931440.3.1941_11.peg

Genes: 931440.3.1940_12.peg, 931440.3.1941_11.peg, DH39_RS17375, 931440.3.2494_36.peg, 931440.3.2194_7.peg, DH39_RS07140, DH39_RS05990, 931440.3.896_38.peg, 931440.3.332_40.peg, 931440.3.2195.peg, DH39_RS13670, DH39_RS13675, 931440.3.2284_20.peg, DH39_RS12950, DH39_RS12960, DH39_RS12955, 931440.3.1743_32.peg, 931440.3.1744_27.peg, 931440.3.1745_28.peg, 931440.3.1846_21.peg, 931440.3.1847_20.peg